Leptolyngbya_sp.O-77 (paromita98/RECONSTRUCTION-OF-GENOME-SCALE-METABOLIC-MODEL): L-carnitine degradation III
Organism: an organism or community that the file does not name
4 reactions and 7 genes.

reaction | equation | compartment | EC | gene rule | PMID
(S)-malate:NAD+ oxidoreductase (decarboxylating) | NAD + L-Malate => CO2 + Pyruvate + NADH | cytosol | 1.1.1.38 | NZ_AP017367_1_4902224_4903456 | -
oxaloacetate carboxy-lyase (pyruvate-forming) | H+ + Oxaloacetate => CO2 + Pyruvate | cytosol | 1.1.1.38 | NZ_AP017367_1_4902224_4903456 | -
Acetaldehyde:NADP+ oxidoreductase | H2O + NADP + Acetaldehyde => 2 H+ + NADPH + Acetate | cytosol | 1.2.1.5 | NZ_AP017367_1_1610147_1608759 or NZ_AP017367_1_3377051_3378466 or NZ_AP017367_1_3406301_3404772 or NZ_AP017367_1_834829_833447 | -
6-Oxohexanoate:NADP oxidoreductase | H2O + NADP + 6-Oxohexanoate <=> 2 H+ + NADPH + Adipate | cytosol | 1.2.1.4 | NZ_AP017367_1_1610147_1608759 or NZ_AP017367_1_3377045_3378466 or NZ_AP017367_1_834856_833459 | -